Aminoacyl-tRNA biosynthesis - Bartonella sp. CDC_skunk
KEGG pathway bars00970
Organism: Bartonella sp. CDC_skunk
Projected from a reference pathway through KEGG orthologs, so not all of it need apply to this organism.
Only part of this genome's gene assignments is listed here.
Class: Genetic Information Processing > Translation

[Reactions]
Glycine => Glycyl-tRNA(Gly). ATP + Glycine + tRNA(Gly) <=> AMP + Diphosphate + Glycyl-tRNA(Gly) (R03654, EC 6.1.1.14). Catalysed by glycyl-tRNA synthetase alpha chain: Bcsk_003480.
L-Lysine => L-Lysyl-tRNA. ATP + L-Lysine + tRNA(Lys) <=> AMP + Diphosphate + L-Lysyl-tRNA (R03658, EC 6.1.1.6). Catalysed by lysyl-tRNA synthetase, class I: Bcsk_000170.
